Path2Models BMID000000141544: genome-scale metabolic model of Enterobacter sp. (strain 638)
Generated automatically from KEGG and MetaCyc with the SuBliMinaL Toolbox for the Path2Models project (PMID 24180668). The file also holds 1728 placeholder transport steps without genes, one for each metabolite, which are not listed.

The model has 1811 reactions, 3395 metabolites and 1371 genes. Metabolites by compartment: intracellular 1681, extracellular 1681, biomass 33.
The model assigns no subsystems; reactions are grouped by the KEGG pathway of their KEGG reaction, so a group may be only a fragment of its pathway. Arrows are two-way because the pipeline did not curate directions.

Subsystems (reactions, genes):
- Reactions with no subsystem: 513, 343
- Purine metabolism: 105, 117
- Pyrimidine metabolism: 90, 94
- Arginine and proline metabolism: 55, 60
- Amino sugar and nucleotide sugar metabolism: 50, 75
- Cysteine and methionine metabolism: 48, 53
- Glycolysis / Gluconeogenesis: 46, 86
- Pyruvate metabolism: 44, 73
- Fatty acid biosynthesis: 44, 18
- Starch and sucrose metabolism: 37, 53
- Galactose metabolism: 36, 42
- Glycine, serine and threonine metabolism: 35, 55
- Fatty acid degradation: 33, 19
- Pentose phosphate pathway: 32, 54
- Glycerophospholipid metabolism: 32, 30
- Phenylalanine, tyrosine and tryptophan biosynthesis: 32, 41
- Methane metabolism: 31, 61
- Alanine, aspartate and glutamate metabolism: 31, 50
- Fructose and mannose metabolism: 30, 40
- Glyoxylate and dicarboxylate metabolism: 29, 45
- One carbon pool by folate: 29, 28
- Folate biosynthesis: 29, 28
- Carbon fixation pathways in prokaryotes: 28, 71
- Ubiquinone and other terpenoid-quinone biosynthesis: 28, 21
- Citrate cycle (TCA cycle): 25, 41
- Fatty acid elongation: 25, 11
- Aminoacyl-tRNA biosynthesis: 25, 51
- Pentose and glucuronate interconversions: 24, 31
- Valine, leucine and isoleucine biosynthesis: 24, 28
- Pantothenate and CoA biosynthesis: 23, 37
- Butanoate metabolism: 22, 39
- Nicotinate and nicotinamide metabolism: 22, 24
- Carbon fixation in photosynthetic organisms: 21, 38
- Terpenoid backbone biosynthesis: 21, 21
- Porphyrin and chlorophyll metabolism: 21, 21
- Glutathione metabolism: 20, 26
- Lipopolysaccharide biosynthesis: 20, 16
- Valine, leucine and isoleucine degradation: 19, 14
- Nitrogen metabolism: 18, 27
- Biotin metabolism: 18, 18
- Phenylalanine metabolism: 17, 19
- Vitamin B6 metabolism: 17, 10
- Propanoate metabolism: 16, 25
- Lysine biosynthesis: 16, 22
- Histidine metabolism: 16, 13
- Peptidoglycan biosynthesis: 15, 23
- Sulfur metabolism: 14, 16
- Glycerolipid metabolism: 14, 20
- Selenocompound metabolism: 13, 17
- Thiamine metabolism: 13, 18
- Riboflavin metabolism: 13, 14
- Ascorbate and aldarate metabolism: 11, 14
- Biosynthesis of unsaturated fatty acids: 10, 15
- Cyanoamino acid metabolism: 10, 14
- beta-Alanine metabolism: 10, 9
- Lysine degradation: 8, 9
- Tyrosine metabolism: 8, 15
- Streptomycin biosynthesis: 8, 10
- alpha-Linolenic acid metabolism: 8, 4
- Tryptophan metabolism: 7, 7
- D-Glutamine and D-glutamate metabolism: 7, 16
- Benzoate degradation: 6, 8
- C5-Branched dibasic acid metabolism: 6, 16
- Chlorocyclohexane and chlorobenzene degradation: 6, 2
- Taurine and hypotaurine metabolism: 6, 15
- Phosphonate and phosphinate metabolism: 6, 10
- Lipoic acid metabolism: 6, 4
- Inositol phosphate metabolism: 5, 4
- Tropane, piperidine and pyridine alkaloid biosynthesis: 5, 7
- Phenylpropanoid biosynthesis: 5, 3
- Geraniol degradation: 4, 4
- Polyketide sugar unit biosynthesis: 4, 6
- Ether lipid metabolism: 4, 1
- Arachidonic acid metabolism: 4, 5
- Aminobenzoate degradation: 3, 5
- Biosynthesis of siderophore group nonribosomal peptides: 3, 7
- Glucosinolate biosynthesis: 3, 4
- D-Alanine metabolism: 3, 8
- Butirosin and neomycin biosynthesis: 3, 3
- Sphingolipid metabolism: 3, 2
- Toluene degradation: 3, 3
- Polycyclic aromatic hydrocarbon degradation: 3, 1
- Nitrotoluene degradation: 3, 4
- Synthesis and degradation of ketone bodies: 2, 1
- Novobiocin biosynthesis: 2, 5
- Isoquinoline alkaloid biosynthesis: 2, 3
- Dioxin degradation: 2, 3
- Xylene degradation: 2, 3
- Fluorobenzoate degradation: 2, 2
- Chloroalkane and chloroalkene degradation: 2, 4
- Naphthalene degradation: 2, 4
- Limonene and pinene degradation: 2, 2
- Caprolactam degradation: 2, 2
- Glycosphingolipid biosynthesis - ganglio series: 2, 1
- Retinol metabolism: 2, 2
- Glycosaminoglycan degradation: 2, 1
- Atrazine degradation: 1, 3
- Benzoxazinoid biosynthesis: 1, 3
- Biosynthesis of vancomycin group antibiotics: 1, 2
- Tetracycline biosynthesis: 1, 4
- Aflatoxin biosynthesis: 1, 4
- Biosynthesis of type II polyketide products: 1, 2
- Linoleic acid metabolism: 1, 1
- Zeatin biosynthesis: 1, 1
- Penicillin and cephalosporin biosynthesis: 1, 1
- Biosynthesis of ansamycins: 1, 6
- Ethylbenzene degradation: 1, 2

Biomass reaction BIOMASS_REACTION: glycine + L-tyrosine zwitterion + L-aspartate(1-) + L-lysinium(1+) + L-threonine zwitterion + L-isoleucine zwitterion + L-leucine zwitterion + L-valine zwitterion + L-argininium(1+) + L-asparagine zwitterion + glutamate(1-) + L-glutamine zwitterion + L-proline + L-histidine zwitterion + L-alanine zwitterion + L-serine + L-cysteine zwitterion + L-methionine zwitterion + L-phenylalanine + L-tryptophan zwitterion + AMP + GMP(3-) + CMP + UMP(2-) + dAMP + dGMP(2-) + dCMP(2-) + dTMP + glycogen + ATP => ADP + phosphate + biomass